One subsystem of AGORA2 Mycobacterium abscessus 6G 0125 R, a genome-scale metabolic model of Mycobacterium abscessus 6G 0125 R, version 2.01: 23 reactions and 39 genes.
Reactions are grouped by the subsystem they have in other AGORA2 strains.

1. alcohol dehydrogenase (ethanol), EC 1.1.1.1, 1.1.1.71
   Ethanol + NAD+ ⇌ Acetaldehyde + H+ + NADH  (cytoplasm)
   Genes: HJ83_RS07815 or HJ83_RS00210 or HJ83_RS19330 or HJ83_RS06900 or HJ83_RS07730 or HJ83_RS19140 or HJ83_RS12665

2. Aldehyde Dehydrogenase (Acetaldehyde, NAD), EC 1.2.1.3, 1.2.1.5
   Acetaldehyde + H2O + NAD+ → Acetate + 2 H+ + NADH  (cytoplasm)
   Genes: HJ83_RS07285 or HJ83_RS00975 or HJ83_RS15695 or HJ83_RS06680 or HJ83_RS00260 or HJ83_RS15130 or HJ83_RS23290 or HJ83_RS09020

3. Acetyl Coenzyme A Synthetase, EC 6.2.1.1
   Acetate + ATP + CoA → Acetyl-CoA + AMP + Diphosphate  (cytoplasm)
   Genes: HJ83_RS02965

4. pyruvate dehydrogenase (dihydrolipoamide) reversible, EC 2.3.1.12
   S-Acetyldihydrolipoamide + CoA ⇌ Acetyl-CoA + dihydrolipoamide  (cytoplasm)
   Genes: HJ83_RS11810

5. pyruvate dehydrogenase (dihydrolipoamide dehydrogenase), EC 1.8.1.4
   dihydrolipoamide + NAD+ → H+ + lipoamide + NADH  (cytoplasm)
   Genes: HJ83_RS00645 or HJ83_RS11395 or HJ83_RS09065

6. Enolase, EC 4.2.1.11
   D-Glycerate 2-phosphate ⇌ H2O + Phosphoenolpyruvate  (cytoplasm)
   Genes: 1001740.3.220_3.peg or 1001740.3.4376_3.peg

7. Pyruvate Kinase, EC 2.7.1.40
   ADP + H+ + Phosphoenolpyruvate → ATP + Pyruvate  (cytoplasm)
   Genes: 1001740.3.1698_36.peg

8. glucose-1-phosphate adenylyltransferase, EC 2.7.7.27
   ATP + D-Glucose 1-phosphate + H+ → ADP alpha-D-glucoside(2-) + Diphosphate  (cytoplasm)
   Genes: HJ83_RS22635 and unknown gene

9. Phosphoenolpyruvate Carboxykinase (GTP), EC 4.1.1.32
   GTP + Oxaloacetate → CO2 + GDP + Phosphoenolpyruvate  (cytoplasm)
   Genes: 1001740.3.1624_21.peg or 1001740.3.3602_21.peg

10. Phosphofructokinase, EC 2.7.1.11
   ATP + D-Tagatose 6-phosphate → ADP + H+ + D-Tagatose 1,6-biphosphate  (cytoplasm)
   Genes: HJ83_RS12995

11. Phosphoglycerate Mutase, EC 5.4.2.1, 5.4.2.11, 5.4.2.12
   D-Glycerate 2-phosphate ⇌ 3-Phospho-D-glycerate  (cytoplasm)
   Genes: 1001740.3.1165_33.peg or 1001740.3.3142_33.peg

12. Phosphoglycerate Kinase, EC 2.7.2.3
   3-Phospho-D-glycerate + ATP ⇌ 3-Phospho-D-glyceroyl phosphate + ADP  (cytoplasm)
   Genes: 1001740.3.1841_30.peg

13. Acylphosphatase, EC 3.6.1.7
   3-Phospho-D-glyceroyl phosphate + H2O → 3-Phospho-D-glycerate + H+ + phosphate  (cytoplasm)
   Genes: HJ83_RS25800

14. Glyceraldehyde-3-Phosphate Dehydrogenase, EC 1.2.1.12, 1.2.1.59
   Glyceraldehyde 3-phosphate + NAD+ + phosphate ⇌ 3-Phospho-D-glyceroyl phosphate + H+ + NADH  (cytoplasm)
   Genes: 1001740.3.1842_11.peg

15. Phosphoglucomutase, EC 5.4.2.2, 5.4.2.5, 5.4.2.8
   D-Glucose 1-phosphate ⇌ D-Glucose 6-phosphate  (cytoplasm)
   Genes: HJ83_RS12410

16. alpha-D-Glucose 6-phosphate ketol-isomerase, EC 5.3.1.9
   D-Glucose 6-phosphate ⇌ beta-D-glucose 6-phosphate  (cytoplasm)
   Genes: HJ83_RS24460

17. beta-D-Glucose 6-phosphate ketol-isomerase, EC 5.3.1.9
   beta-D-glucose 6-phosphate ⇌ D-Fructose 6-phosphate  (cytoplasm)
   Genes: HJ83_RS24460

18. Phosphofructokinase, EC 2.7.1.11
   ATP + D-Fructose 6-phosphate → ADP + D-Fructose 1,6-bisphosphate + H+  (cytoplasm)
   Genes: 1001740.3.2412_22.peg

19. Fructose-Bisphosphate Aldolase, EC 4.1.2.13
   D-Fructose 1,6-bisphosphate ⇌ Dihydroxyacetone phosphate + Glyceraldehyde 3-phosphate  (cytoplasm)
   Genes: 1001740.3.3350_5.peg

20. Triose-Phosphate Isomerase, EC 5.3.1.1
   Dihydroxyacetone phosphate ⇌ Glyceraldehyde 3-phosphate  (cytoplasm)
   Genes: 1001740.3.1840_45.peg

21. Fructose-Bisphosphatase, EC 3.1.3.11
   D-Fructose 1,6-bisphosphate + H2O → D-Fructose 6-phosphate + phosphate  (cytoplasm)
   Genes: 1001740.3.307_10.peg

22. Glucose-6-Phosphate Isomerase, EC 5.3.1.9
   D-Glucose 6-phosphate ⇌ D-Fructose 6-phosphate  (cytoplasm)
   Genes: 1001740.3.27_27.peg

23. D-Glyceraldehyde:NAD+ Oxidoreductase Ec:1.2.1.3
   D-Glyceraldehyde + H2O + NAD+ ⇌ D-glycerate + 2 H+ + NADH  (cytoplasm)
   Genes: HJ83_RS09020 or HJ83_RS23290 or HJ83_RS15130 or HJ83_RS00260 or HJ83_RS15695 or HJ83_RS06680 or HJ83_RS00975 or HJ83_RS07285

Genes: HJ83_RS02965, HJ83_RS25800, HJ83_RS07815, HJ83_RS00210, HJ83_RS19330, HJ83_RS06900, HJ83_RS07730, HJ83_RS19140, HJ83_RS12665, HJ83_RS07285, HJ83_RS00975, HJ83_RS15695, HJ83_RS06680, HJ83_RS00260, HJ83_RS15130, HJ83_RS23290, HJ83_RS09020, 1001740.3.220_3.peg, 1001740.3.4376_3.peg, 1001740.3.3350_5.peg, 1001740.3.307_10.peg, HJ83_RS24460, 1001740.3.1842_11.peg, HJ83_RS22635, HJ83_RS11810, HJ83_RS00645, HJ83_RS11395, HJ83_RS09065, 1001740.3.1624_21.peg, 1001740.3.3602_21.peg, 1001740.3.2412_22.peg, HJ83_RS12995, 1001740.3.27_27.peg, 1001740.3.1841_30.peg, 1001740.3.1165_33.peg, 1001740.3.3142_33.peg, HJ83_RS12410, 1001740.3.1698_36.peg, 1001740.3.1840_45.peg

Subsystem: Glycolysis/gluconeogenesis